AGORA2 Escherichia coli EC1862: Primary amine metabolism
Organism: Escherichia coli EC1862
3 reactions and 4 genes.

1. Octopamine hydro-lyase (deaminating) (OPMNHL)
   p-Hydroxyphenylethanolamine ⇌ (4-hydroxyphenyl)acetaldehyde + Ammonium  (cytosol)
   Genes: WP_000174589.1 or BE33_RS11315

2. NADH:trimethylamine-N-oxide oxidoreductase, irreversible (FTMAORi)
   Flavin adenine dinucleotide oxidized + Water + trimethylamine → Flavin adenine dinucleotide reduced + proton + Trimethylamine N-oxide  (cytosol)
   Genes: BE33_RS14045 or BE33_RS19575

3. NADH:trimethylamine-N-oxide oxidorductase, irreversible (NTMAORi)
   2 proton + Nicotinamide adenine dinucleotide - reduced + Trimethylamine N-oxide → Water + Nicotinamide adenine dinucleotide + trimethylamine  (cytosol)
   Genes: BE33_RS19575 or BE33_RS14045